Cardiolipin Biosynthesis CL(18:0/22:6(4Z,7Z,10Z,13Z,16Z,19Z)/22:5(4Z,7Z,10Z,13Z,16Z)/18:2(9Z,12Z)) (SMP0213769)

Organism: Homo sapiens
Category: Metabolite Pathway / Metabolic

Description:
Cardiolipin (CL) is an important component of the inner mitochondrial membrane where it constitutes about 20% of the total lipid composition. It is essential for the optimal function of numerous enzymes that are involved in mitochondrial energy metabolism (Wikipedia). Cardiolipin biosynthesis occurs mainly in the mitochondria, but there also exists an alternative synthesis route for CDP-diacylglycerol that takes place in the endoplasmic reticulum. This second route may supplement this pathway. All membrane-localized enzymes are coloured dark green in the image. First, dihydroxyacetone phosphate (or glycerone phosphate) from glycolysis is used by the cytosolic enzyme glycerol-3-phosphate dehydrogenase [NAD(+)] to synthesize sn-glycerol 3-phosphate. Second, the mitochondrial outer membrane enzyme glycerol-3-phosphate acyltransferase esterifies an acyl-group to the sn-1 position of sn-glycerol 3-phosphate to form 1-acyl-sn-glycerol 3-phosphate (lysophosphatidic acid or LPA). Third, the enzyme 1-acyl-sn-glycerol-3-phosphate acyltransferase converts LPA into phosphatidic acid (PA or 1,2-diacyl-sn-glycerol 3-phosphate) by esterifying an acyl-group to the sn-2 position of the glycerol backbone. PA is then transferred to the inner mitochondrial membrane to continue cardiolipin synthesis. Fourth, magnesium-dependent phosphatidate cytidylyltransferase catalyzes the conversion of PA into CDP-diacylglycerol. Fifth, CDP-diacylglycerol--glycerol-3-phosphate 3-phosphatidyltransferase synthesizes phosphatidylglycerophosphate (PGP). Sixth, phosphatidylglycerophosphatase and protein-tyrosine phosphatase dephosphorylates PGP to form phosphatidylglycerol (PG). Last, cardiolipin synthase catalyzes the synthesis of cardiolipin by transferring a phosphatidyl group from a second CDP-diacylglycerol to PG. It requires a divalent metal cation cofactor.

Proteins:
Glycerol-3-phosphate dehydrogenase [NAD(+)], cytoplasmic (GPD1, P21695); 1-Acyl-sn-glycerol-3-phosphate acyltransferase epsilon (AGPAT5, Q9NUQ2); Phosphatidate cytidylyltransferase 2 (CDS2, O95674); CDP-diacylglycerol--glycerol-3-phosphate 3-phosphatidyltransferase, mitochondrial (PGS1, Q32NB8); Phosphatidylglycerophosphatase and protein-tyrosine phosphatase 1 (PTPMT1, Q8WUK0); Cardiolipin synthase (CRLS1, Q9UJA2); Glycerol-3-phosphate acyltransferase

Genes in the diagram:
GPAM

Metabolites:
CDP-DG(18:0/22:6(4Z,7Z,10Z,13Z,16Z,19Z)); CDP-DG(22:5(4Z,7Z,10Z,13Z,16Z)/18:2(9Z,12Z)); Coenzyme A; Cytidine monophosphate; Cytidine triphosphate; Dihydroxyacetone phosphate; Docosahexaenoyl-CoA; Glycerol 3-phosphate; Heptadecanoyl-CoA; Hydrogen Ion; LysoPA(18:0/0:0); NAD; NADH; PA(18:0/22:6(4Z,7Z,10Z,13Z,16Z,19Z)); PG(16:0/16:0); PGP(18:0/22:6(4Z,7Z,10Z,13Z,16Z,19Z)); Phosphate; Pyrophosphate; Water

Reactions among these elements:
1. Dihydroxyacetone phosphate + NADH => Glycerol 3-phosphate + NAD; catalyst: Glycerol-3-phosphate dehydrogenase [NAD(+)], cytoplasmic (GPD1)
2. LysoPA(18:0/0:0) + Docosahexaenoyl-CoA => PA(18:0/22:6(4Z,7Z,10Z,13Z,16Z,19Z)) + Coenzyme A; catalyst: 1-Acyl-sn-glycerol-3-phosphate acyltransferase epsilon (AGPAT5)
3. Cytidine triphosphate + PA(18:0/22:6(4Z,7Z,10Z,13Z,16Z,19Z)) => Pyrophosphate + CDP-DG(18:0/22:6(4Z,7Z,10Z,13Z,16Z,19Z)); catalyst: Phosphatidate cytidylyltransferase 2 (CDS2)
4. CDP-DG(18:0/22:6(4Z,7Z,10Z,13Z,16Z,19Z)) + Glycerol 3-phosphate => PGP(18:0/22:6(4Z,7Z,10Z,13Z,16Z,19Z)) + Cytidine monophosphate; catalyst: CDP-diacylglycerol--glycerol-3-phosphate 3-phosphatidyltransferase, mitochondrial (PGS1)

References:
PMID 16678169, PMID 21173190, PMID 22409430, PMID 18238778, PMID 16460752, PMID 24549054, PMID 7772607, PMID 14702039, PMID 17974005